blankName (saracardoso/Metabolic_Models): Transport reactions (part 16 of 20)
Organism: Homo sapiens
4034 reactions and 586 genes.

3152. Intracellular Transport of 1-Linoleoyl-Cholesterol, Cholesterol-Ester (18:2, Delta 9, 12)
   1-Linoleoyl-Cholesterol, Cholesterol-Ester (18:2, Delta 9, 12) [cytosol] → 1-Linoleoyl-Cholesterol, Cholesterol-Ester (18:2, Delta 9, 12) [lysosome] Closed in the default model.

3153. Transport of 1-Vaccenoyl-Cholesterol, Cholesterol-Ester (18:1, Delta 11)
   1-Vaccenoyl-Cholesterol, Cholesterol-Ester (18:1, Delta 11) [extracellular] → 1-Vaccenoyl-Cholesterol, Cholesterol-Ester (18:1, Delta 11) [cytosol] Closed in the default model.

3154. Intracellular Transport of 1-Vaccenoyl-Cholesterol, Cholesterol-Ester (18:1, Delta 11)
   1-Vaccenoyl-Cholesterol, Cholesterol-Ester (18:1, Delta 11) [cytosol] → 1-Vaccenoyl-Cholesterol, Cholesterol-Ester (18:1, Delta 11) [lysosome] Closed in the default model.

3155. Transport of 1-Timnodnoyl-Cholesterol, Cholesterol-Ester (20:5, Delta 5, 8, 11, 14, 17)
   1-Timnodnoyl-Cholesterol, Cholesterol-Ester (20:5, Delta 5,8,11,14,17) [extracellular] → 1-Timnodnoyl-Cholesterol, Cholesterol-Ester (20:5, Delta 5,8,11,14,17) [cytosol] Closed in the default model.

3156. Intracellular Transport of 1-Timnodnoyl-Cholesterol, Cholesterol-Ester (20:5, Delta 5, 8, 11, 14, 17)
   1-Timnodnoyl-Cholesterol, Cholesterol-Ester (20:5, Delta 5,8,11,14,17) [cytosol] → 1-Timnodnoyl-Cholesterol, Cholesterol-Ester (20:5, Delta 5,8,11,14,17) [lysosome] Closed in the default model.

3157. Transport of Cholesteryl Arachidonate, Cholesterol-Ester (20:4, Delta 5, 8, 11, 14)
   Cholesteryl Arachidonate, Cholesterol-Ester (20:4, Delta 5,8,11,14) [extracellular] → Cholesteryl Arachidonate, Cholesterol-Ester (20:4, Delta 5,8,11,14) [cytosol] Closed in the default model.

3158. Intracellular Transport of Cholesteryl Arachidonate, Cholesterol-Ester (20:4, Delta 5, 8, 11, 14)
   Cholesteryl Arachidonate, Cholesterol-Ester (20:4, Delta 5,8,11,14) [cytosol] → Cholesteryl Arachidonate, Cholesterol-Ester (20:4, Delta 5,8,11,14) [lysosome] Closed in the default model.

3159. Transport of Cholesteryl Docosahexanoate, Cholesterol-Ester (22:6, Delta 4, 7, 10, 13, 16, 19)
   Cholesteryl Docosahexanoate, Cholesterol-Ester (22:6, Delta 4,7,10,13,16,19) [extracellular] → Cholesteryl Docosahexanoate, Cholesterol-Ester (22:6, Delta 4,7,10,13,16,19) [cytosol] Closed in the default model.

3160. Intracellular Transport of Cholesteryl Docosahexanoate, Cholesterol-Ester (22:6, Delta 4, 7, 10, 13, 16, 19)
   Cholesteryl Docosahexanoate, Cholesterol-Ester (22:6, Delta 4,7,10,13,16,19) [cytosol] → Cholesteryl Docosahexanoate, Cholesterol-Ester (22:6, Delta 4,7,10,13,16,19) [lysosome] Closed in the default model.

3161. Transport of 3-Hydroxy Butyryl Carnitine
   3-Hydroxy Butyryl Carnitine [extracellular] ⇌ 3-Hydroxy Butyryl Carnitine [cytosol]

3162. Transport of 3-Hydroxydodecanoylcarnitine
   3-Hydroxydodecanoylcarnitine [extracellular] ⇌ 3-Hydroxydodecanoylcarnitine [cytosol]

3163. Transport of 3-Hydroxydecanoylcarnitine
   3-Hydroxydecanoylcarnitine [extracellular] ⇌ 3-Hydroxydecanoylcarnitine [cytosol]

3164. Transport of 3-Hydroxyhexadecenoylcarnitine
   3-Hydroxyhexadecenoylcarnitine [extracellular] ⇌ 3-Hydroxyhexadecenoylcarnitine [cytosol]

3165. Transport of 3-Hydroxyhexadecanoylcarnitine
   3-Hydroxyhexadecanoylcarnitine [extracellular] ⇌ 3-Hydroxyhexadecanoylcarnitine [cytosol]

3166. Transport of 3-Hydroxy-Isovaleryl Carnitine
   3-Hydroxy-Isovaleryl Carnitine [extracellular] ⇌ 3-Hydroxy-Isovaleryl Carnitine [cytosol]

3167. Transport of 3-Hydroxyoctadecadienoylcarnitine
   3-Hydroxyoctadecadienoylcarnitine [extracellular] ⇌ 3-Hydroxyoctadecadienoylcarnitine [cytosol]

3168. Transport of 3-Hydroxyoctadecanoyl Carnitine
   3-Hydroxyoctadecanoyl Carnitine [extracellular] ⇌ 3-Hydroxyoctadecanoyl Carnitine [cytosol]

3169. Transport of 3-Hydroxy-Octadecenoyl Carnitine
   3-Hydroxy-Octadecenoyl Carnitine [extracellular] → 3-Hydroxy-Octadecenoyl Carnitine [cytosol] Closed in the default model.

3170. Transport of 3-Hydroxy-Tetradecanoyl Carnitine
   3-Hydroxy-Tetradecanoyl Carnitine [extracellular] ⇌ 3-Hydroxy-Tetradecanoyl Carnitine [cytosol]

3171. Transport of 3-Hydroxy Tetradecenoyl-7-Carnitine
   3-Hydroxy Tetradecenoyl-7-Carnitine [extracellular] ⇌ 3-Hydroxy Tetradecenoyl-7-Carnitine [cytosol]

3172. Transport of 3-Hydroxy Trans7, 10-Hexadecadienoyl Carnitine
   3-Hydroxy Trans7,10-Hexadecadienoyl Carnitine [extracellular] ⇌ 3-Hydroxy Trans7,10-Hexadecadienoyl Carnitine [cytosol]

3173. Transport of 3-Hydroxy Trans5, 8Tetradecadienoyl Carnitine
   3-Hydroxy Trans5,8Tetradecadienoyl Carnitine [extracellular] ⇌ 3-Hydroxy Trans5,8Tetradecadienoyl Carnitine [cytosol]

3174. Transport of Decenoyl Carnitine
   Decenoyl Carnitine [extracellular] → Decenoyl Carnitine [cytosol] Closed in the default model.

3175. Transport of Decanoyl Carnitine
   Decanoyl Carnitine [extracellular] ⇌ Decanoyl Carnitine [cytosol]

3176. Transport of Sebacoyl Carnitine
   Sebacoyl Carnitine [extracellular] ⇌ Sebacoyl Carnitine [cytosol]

3177. Transport of Dodecanedioyl Carnitine
   Dodecanedioyl Carnitine [extracellular] ⇌ Dodecanedioyl Carnitine [cytosol]

3178. Transport of Hexadecanedioic Acid Mono-L-Carnitine Ester
   Hexadecanedioic Acid Mono-L-Carnitine Ester [extracellular] ⇌ Hexadecanedioic Acid Mono-L-Carnitine Ester [cytosol]

3179. Transport of Malonyl Carnitine
   Malonyl Carnitine [extracellular] → Malonyl Carnitine [cytosol] Closed in the default model.

3180. Transport of Succinyl Carnitine
   Succinyl Carnitine [extracellular] ⇌ Succinyl Carnitine [cytosol]

3181. Transport of Tiglyl Carnitine
   Tiglyl Carnitine [extracellular] ⇌ Tiglyl Carnitine [cytosol]

3182. Transport of Glutaryl Carnitine
   Glutaryl Carnitine [extracellular] ⇌ Glutaryl Carnitine [cytosol]

3183. Transport of Adipoyl Carnitine
   Adipoyl Carnitine [extracellular] ⇌ Adipoyl Carnitine [cytosol]

3184. Transport of Octenoyl Carnitine
   Octenoyl Carnitine [extracellular] → Octenoyl Carnitine [cytosol] Closed in the default model.

3185. Transport of Octanoyl Carnitine
   L-octanoylcarnitine [extracellular] ⇌ L-octanoylcarnitine [cytosol]

3186. Transport of Suberyl Carnitine
   Suberyl Carnitine [extracellular] ⇌ Suberyl Carnitine [cytosol]

3187. Transport of Lauroyl Carnitine
   Lauroyl Carnitine [extracellular] → Lauroyl Carnitine [cytosol] Closed in the default model.

3188. Transport of Dodecenoyl Carnitine
   Dodecenoyl Carnitine [extracellular] → Dodecenoyl Carnitine [cytosol] Closed in the default model.

3189. Transport of Decadienoyl Carnitine
   Decadienoyl Carnitine [extracellular] → Decadienoyl Carnitine [cytosol] Closed in the default model.

3190. Transport of Isovaleryl Carnitine
   Isovaleryl Carnitine [extracellular] → Isovaleryl Carnitine [cytosol] Closed in the default model.

3191. Transport of Tetradecadienoyl Carnitine
   Tetradecadienoyl Carnitine [extracellular] → Tetradecadienoyl Carnitine [cytosol] Closed in the default model.

3192. Transport of Tetradecenoyl Carnitine
   Tetradecenoyl Carnitine [extracellular] → Tetradecenoyl Carnitine [cytosol] Closed in the default model.

3193. Intracellular Transport for Benzoyl-Glycine
   hippurate [mitochondria] → hippurate [cytosol] Closed in the default model.

3194. Transport of Hippurate (Benzoylglycine), Extracellular
   hippurate [cytosol] ⇌ hippurate [extracellular]

3195. Transport of Phenylacetylglycine, Mitochondrial
   phenylacetylglycine [mitochondria] → phenylacetylglycine [cytosol] Closed in the default model.

3196. Transport of phenylacetylglycine
   phenylacetylglycine [cytosol] → phenylacetylglycine [extracellular]
   Evidence: PMID 19072164 Closed in the default model.

3197. Transport of Hexanoate (N-C6:0), Mitochondrial
   Hexanoate (N-C6:0) [mitochondria] → Hexanoate (N-C6:0) [cytosol] Closed in the default model.

3198. Transport of Hexanoate (N-C6:0), Extracellular
   Hexanoate (N-C6:0) [cytosol] → Hexanoate (N-C6:0) [extracellular] Closed in the default model.

3199. Transport of Hexanoate (N-C6:0), Peroxisome
   Hexanoate (N-C6:0) [peroxisome] → Hexanoate (N-C6:0) [cytosol] Closed in the default model.

3200. Intracellular Transport of Pacald
   phenylacetaldehyde [cytosol] → phenylacetaldehyde [mitochondria] Closed in the default model.

3201. Transport of Homocystine
   L-Homocystine [cytosol] ⇌ L-Homocystine [extracellular]

3202. 3-Methoxytyramine Secretion via Secretory Vesicle (ATP Driven)
   3 3-methoxytyramine [cytosol] + 2 ATP [cytosol] + 2 H2O [cytosol] → 2 ADP [cytosol] + 2 H+ [cytosol] + 2 Pi [cytosol] + 3 3-methoxytyramine [extracellular]
   Evidence: PMID 21749716 Closed in the default model.

3203. Homocysteine Transport, Extracellular
   homocysteine [extracellular] ⇌ homocysteine [cytosol]
   Evidence: PMID 21749716

3204. Proton Diffusion
   H+ [extracellular] → H+ [cytosol]
   Evidence: PMID 21749716 Closed in the default model.

3205. Thiamine Monophosphate Transport (Passive - Red Blood Cell)
   thiamin-P [extracellular] → thiamin-P [cytosol]
   Evidence: PMID 21749716 Closed in the default model.

3206. Core4 (Mucin O-Glycan) Export
   core 4 [Golgi apparatus] → core 4 [extracellular]
   Evidence: PMID 25901891 Closed in the default model.

3207. Core5 (Mucin O-Glycan) Export
   core 5 [Golgi apparatus] → core 5 [extracellular]
   Evidence: PMID 25901891 Closed in the default model.

3208. Core7 (Mucin O-Glycan) Export
   core 7 [Golgi apparatus] → core 7 [extracellular]
   Evidence: PMID 25901891 Closed in the default model.

3209. Core8 (Mucin O-Glycan) Export
   core 8 [Golgi apparatus] → core 8 [extracellular]
   Evidence: PMID 25901891 Closed in the default model.

3210. Dst_Antigen (Mucin O-Glycan) Export
   disialyl-T antigen [Golgi apparatus] → disialyl-T antigen [extracellular]
   Evidence: PMID 25901891

3211. De-Fuc Form of Pa6 (W/O Peptide Linkage) Transport, Lysosome to Extracellular
   de-Fuc form of PA6 (wo peptide linkage) [extracellular] → de-Fuc form of PA6 (wo peptide linkage) [cytosol]
   Evidence: PMID 25901891 Closed in the default model.

3212. Stn_Antigen (Mucin O-Glycan) Export
   sialyl-Tn antigen [Golgi apparatus] → sialyl-Tn antigen [extracellular]
   Evidence: PMID 25901891

3213. Transport of F1Alpha, Lysosomal, EC 6.2.1.2
   F1alpha [extracellular] ⇌ F1alpha [lysosome]

3214. Transport of F1Alpha, Golgi Apparatus
   F1alpha [extracellular] ⇌ F1alpha [Golgi apparatus]

3215. MAR08259
   F1alpha [Golgi apparatus] → F1alpha [lysosome] Closed in the default model.

3216. Transport of gncore  1, Golgi Apparatus
   glcnac-alpha-1,4-core 1 [Golgi apparatus] → glcnac-alpha-1,4-core 1 [cytosol] Closed in the default model.

3217. Extracellular Transport of gncore  1
   glcnac-alpha-1,4-core 1 [cytosol] → glcnac-alpha-1,4-core 1 [extracellular] Closed in the default model.

3218. Transport of 3-(4-Hydroxyphenyl)Lactate, Mitochondrial
   4-hydroxyphenyllactate [cytosol] + H+ [cytosol] → H+ [mitochondria] + 4-hydroxyphenyllactate [mitochondria] Closed in the default model.

3219. Transport of 3-Hydroxy-Isobutyrate, Mitochondrial
   3-hydroxyisobutyrate [mitochondria] → 3-hydroxyisobutyrate [cytosol]

3220. Transport of 3-Hydroxy-2-Methylpropanoate, Diffusion, EC 3.1.1.4
   3-hydroxyisobutyrate [cytosol] ⇌ 3-hydroxyisobutyrate [extracellular]

3221. Transport of 3-Hydroxypropionate, Mitochondrial
   hydracrylate [cytosol] ⇌ hydracrylate [mitochondria]

3222. Transport of N-Acetyl-L-Glutamate, Mitochondrial, EC 6.2.1.2
   N-acetyl-L-glutamate [cytosol] → N-acetyl-L-glutamate [mitochondria] Closed in the default model.

3223. Transport of L-Homoserine, Mitochondrial
   homoserine [mitochondria] → homoserine [cytosol] Closed in the default model.

3224. Transport of Phosphatidyl Glycerol Phosphate, Mitochondrial, EC 6.2.1.2
   PGP-CL pool [mitochondria] → PGP-CL pool [cytosol] Closed in the default model.

3225. Transport of O-Methylhippurate, Extracellular
   O-methylhippurate [cytosol] ⇌ O-methylhippurate [extracellular]
   Evidence: PMID 4436409

3226. Transport of Prostaglandin E2, Mitochondrial
   prostaglandin E2 [mitochondria] → prostaglandin E2 [cytosol] Closed in the default model.

3227. Transport of 5Alpha-Cholest-7-En-3Beta-Ol, Endoplasmatic Reticulum
   lathosterol [cytosol] ⇌ lathosterol [endoplasmic reticulum]

3228. Transport of Phosphatidylglycerol, Endoplasmatic Reticulum
   PG-CL pool [mitochondria] → PG-CL pool [cytosol] Closed in the default model.

3229. Phosphatidylglycerol Transport, EC 3.1.3.18
   PG-CL pool [extracellular] ⇌ PG-CL pool [cytosol]
   Evidence: PMID 2164460, 6290284

3230. Phosphatidylglycerol Transport by ABCa3
   ATP [cytosol] + H2O [cytosol] + PG-CL pool [cytosol] → ADP [cytosol] + H+ [cytosol] + Pi [cytosol] + PG-CL pool [extracellular]
   Genes: ABCA3 Closed in the default model.

3231. Transport of Phosphorylase-Limit Dextrin
   glycogenin G4G4 [cytosol] → glycogenin G4G4 [extracellular] Closed in the default model.

3232. Transport of 3Alpha, 7Alpha-Dihydroxy-5Beta-Cholestanate, Active Transport
   3alpha,7alpha-dihydroxy-5beta-cholestanate [cytosol] + ATP [cytosol] + H2O [cytosol] → ADP [cytosol] + H+ [cytosol] + Pi [cytosol] + 3alpha,7alpha-dihydroxy-5beta-cholestanate [extracellular]
   Genes: ABCB11 or ABCC3 or ABCC11
   Evidence: PMID 19498215 Closed in the default model.

3233. Transport of 3Alpha, 7Alpha-Dihydroxy-5Beta-Cholestanate, Sodium Symport
   3alpha,7alpha-dihydroxy-5beta-cholestanate [cytosol] + Na+ [cytosol] ⇌ Na+ [extracellular] + 3alpha,7alpha-dihydroxy-5beta-cholestanate [extracellular]
   Genes: SLC10A1
   Evidence: PMID 19498215

3234. Transport of 3Alpha, 7Alpha, 12Alpha-Trihydroxy-5Beta-Cholestanoate, Active Transport
   3alpha,7alpha,12alpha-trihydroxy-5beta-cholestanate [cytosol] + ATP [cytosol] + H2O [cytosol] → ADP [cytosol] + H+ [cytosol] + Pi [cytosol] + 3alpha,7alpha,12alpha-trihydroxy-5beta-cholestanate [extracellular]
   Genes: ABCB11 or ABCC3 or ABCC11
   Evidence: PMID 19498215 Closed in the default model.

3235. Transport of 3Alpha, 7Alpha, 12Alpha-Trihydroxy-5Beta-Cholestanoate, Sodium Symport
   3alpha,7alpha,12alpha-trihydroxy-5beta-cholestanate [cytosol] + Na+ [cytosol] ⇌ Na+ [extracellular] + 3alpha,7alpha,12alpha-trihydroxy-5beta-cholestanate [extracellular]
   Genes: SLC10A1
   Evidence: PMID 19498215

3236. Transport of 5Beta-Cholestane-3Alpha, 7Alpha, 26-Triol, Active Transport
   5beta-cholestane-3alpha,7alpha,26-triol [cytosol] + ATP [cytosol] + H2O [cytosol] → ADP [cytosol] + H+ [cytosol] + Pi [cytosol] + 5beta-cholestane-3alpha,7alpha,26-triol [extracellular]
   Genes: ABCB11 or ABCC3 or ABCC11
   Evidence: PMID 19498215 Closed in the default model.

3237. Transport of 5Beta-Cholestane-3Alpha, 7Alpha, 26-Triol, Sodium Symport
   5beta-cholestane-3alpha,7alpha,26-triol [cytosol] + Na+ [cytosol] → Na+ [extracellular] + 5beta-cholestane-3alpha,7alpha,26-triol [extracellular]
   Genes: SLC10A1
   Evidence: PMID 19498215 Closed in the default model.

3238. Transport of 7-Ketolithocholate, Active Transport
   ATP [cytosol] + H2O [cytosol] + 7-Ketolithocholate [cytosol] → ADP [cytosol] + H+ [cytosol] + Pi [cytosol] + 7-Ketolithocholate [extracellular]
   Genes: ABCB11 or ABCC3 or ABCC11
   Evidence: PMID 19498215 Closed in the default model.

3239. Transport of 7-Ketolithocholate, Sodium Symport
   Na+ [cytosol] + 7-Ketolithocholate [cytosol] ⇌ Na+ [extracellular] + 7-Ketolithocholate [extracellular]
   Genes: SLC10A1
   Evidence: PMID 19498215

3240. Transport of Glycylleucine by the Apical Pept1 Amino Acid Transporters
   H+ [extracellular] + Glycylleucine [extracellular] → H+ [cytosol] + Glycylleucine [cytosol]
   Genes: SLC15A1
   Evidence: PMID 7858848, 14965252, 14977407, 10330047 Closed in the default model.

3241. Hydrolysis of Glycylleucine
   H2O + Glycylleucine → glycine + leucine  (cytosol)
   Genes: DPEP1 or CNDP2
   Evidence: PMID 4074331, 964683 Closed in the default model.

3242. Transport of Phenylpyruvate via Proton Symport
   H+ [extracellular] + phenylpyruvate [extracellular] ⇌ H+ [cytosol] + phenylpyruvate [cytosol]
   Genes: SLC16A7 or SLC16A3 or SLC16A1
   Evidence: PMID 4418160

3243. Transport of Phenylpyruvate via Proton Symport, Mitochondrial
   H+ [mitochondria] + phenylpyruvate [mitochondria] ⇌ H+ [cytosol] + phenylpyruvate [cytosol]
   Genes: MPC1 and MPC2
   Evidence: PMID 22883228, 25748677

3244. Transport 3-Methoxy-4-Hydroxymandelate, Extracellular
   vanillylmandelate [cytosol] → vanillylmandelate [extracellular]
   Evidence: PMID 15317907

3245. Transport of Glyoxylate, Extracellular
   glyoxalate [cytosol] → glyoxalate [extracellular]
   Evidence: PMID 17055076, 23966945

3246. 2-Methylbutyrylglycine Transport, Mitochondrial
   2-methylbutyrylglycine [mitochondria] → 2-methylbutyrylglycine [cytosol] Closed in the default model.

3247. 3-Methyl-Crotonyl-Glycine Transport, Mitochondrial
   3-methylcrotonoylglycine [mitochondria] → 3-methylcrotonoylglycine [cytosol] Closed in the default model.

3248. Isovalerylglycine Transport, Mitochondrial
   isovalerylglycine [mitochondria] → isovalerylglycine [cytosol]

3249. Transport of N-Acetyl-Tyrosine into Cytosol
   N-Acetyl-Tyrosine [mitochondria] → N-Acetyl-Tyrosine [cytosol]
   Evidence: PMID 7705801, 2507878, 11005799 Closed in the default model.

3250. Secretion of N-Acetyl-Tyrosine
   N-Acetyl-Tyrosine [cytosol] → N-Acetyl-Tyrosine [extracellular]
   Evidence: PMID 7705801, 2507878, 11005799 Closed in the default model.

3251. Transport of Succinylacetone
   Succinylacetone [cytosol] → Succinylacetone [extracellular]

3252. Transport of Acetyl-Vanilalanine
   N-Acetylvanilalanine [mitochondria] → N-Acetylvanilalanine [cytosol] Closed in the default model.

3253. Secretion of Acetyl-Vanilalanine
   N-Acetylvanilalanine [cytosol] → N-Acetylvanilalanine [extracellular] Closed in the default model.

3254. Secretion of Vanil-Lactate
   Vanil-Lactate [cytosol] → Vanil-Lactate [extracellular] Closed in the default model.

3255. Transport of 2-Hydroxy-3-Methyl-Valerate
   2-Hydroxy-3-Methyl-Valerate [cytosol] → 2-Hydroxy-3-Methyl-Valerate [extracellular] Closed in the default model.

3256. Transport of 2-Hydroxy-Isovalerate
   2-Hydroxy-Isovalerate [cytosol] ⇌ 2-Hydroxy-Isovalerate [extracellular]

3257. Transport of 2-Methyl-3-Hydroxy-Butyrate, Mitochondrial
   2-Methyl-3-Hydroxy-Butyrate [mitochondria] → 2-Methyl-3-Hydroxy-Butyrate [cytosol] Closed in the default model.

3258. Transport of 2-Methyl-3-Hydroxy-Butyrate, Extracellular
   2-Methyl-3-Hydroxy-Butyrate [cytosol] → 2-Methyl-3-Hydroxy-Butyrate [extracellular] Closed in the default model.

3259. Transport of 2-Methyl-3-Oxo-Valerate, Mitochondrial
   2-Methyl-3-Oxo-Valerate [mitochondria] → 2-Methyl-3-Oxo-Valerate [cytosol]

3260. Transport of 2-Methyl-3-Hydroxy-Valerate
   2-Methyl-3-Hydroxy-Valerate [cytosol] → 2-Methyl-3-Hydroxy-Valerate [extracellular]

3261. Transport of 3-Hydroxy-3-Methyl-Glutarate
   3-Hydroxy-3-Methyl-Glutarate [cytosol] → 3-Hydroxy-3-Methyl-Glutarate [extracellular]

3262. Transport of 3-Methyl-Glutaconate, Mitochondrial
   3-Methyl-Glutaconate [mitochondria] → 3-Methyl-Glutaconate [cytosol] Closed in the default model.

3263. Transport of 3-Methyl-Glutaconate, Extracellular
   3-Methyl-Glutaconate [cytosol] → 3-Methyl-Glutaconate [extracellular] Closed in the default model.

3264. Transport of 3-Methyl-Glutarate
   3-Methyl-Glutarate [cytosol] → 3-Methyl-Glutarate [extracellular] Closed in the default model.

3265. Transport of Propionyl-Glycine, Mitochondrial
   Propionyl-Glycine [mitochondria] → Propionyl-Glycine [cytosol] Closed in the default model.

3266. Transport of Propionyl-Glycine, Extracellular
   Propionyl-Glycine [cytosol] → Propionyl-Glycine [extracellular] Closed in the default model.

3267. Transport of Mevalonate-Lactone
   Mevalonate-Lactone [cytosol] → Mevalonate-Lactone [extracellular]
   Evidence: PMID 11522061 Closed in the default model.

3268. Transport of Tiglylglycine, Mitochondrial
   Tiglyl Glycine [mitochondria] → Tiglyl Glycine [cytosol] Closed in the default model.

3269. Transport of Tiglylglycine, Extracellular
   Tiglyl Glycine [cytosol] → Tiglyl Glycine [extracellular] Closed in the default model.

3270. Transport of 3-Hydroxy-Glutarate, Mitochondrial
   3-Hydroxy-Glutarate [mitochondria] → 3-Hydroxy-Glutarate [cytosol]
   Evidence: PMID 16573641, 18348873, 16111821

3271. Transport of 3-Hydroxy-Glutarate, Extracellular
   3-Hydroxy-Glutarate [cytosol] → 3-Hydroxy-Glutarate [extracellular]
   Evidence: PMID 16573641, 18348873, 16111821 Closed in the default model.

3272. Transport of Glutaconate, Mitochondrial
   Glutaconate [mitochondria] → Glutaconate [cytosol]
   Evidence: PMID 15922108 Closed in the default model.

3273. Transport of Glutaconate, Extracellular
   Glutaconate [cytosol] → Glutaconate [extracellular]
   Evidence: PMID 15922108 Closed in the default model.

3274. Transport of 3-Hydroxy-Isovalerate, Mitochondrial
   3-Hydroxyisovaleric Acid [mitochondria] → 3-Hydroxyisovaleric Acid [cytosol]
   Evidence: PMID 4684367, 7116632 Closed in the default model.

3275. Transport of 3-Hydroxy-Isovalerate, Extracellular
   3-Hydroxyisovaleric Acid [cytosol] → 3-Hydroxyisovaleric Acid [extracellular]
   Evidence: PMID 4684367, 7116632 Closed in the default model.

3276. Transport of 3-Hydroxy-Adipate, Peroxisomal
   3-Hydroxy-Adipate [peroxisome] → 3-Hydroxy-Adipate [cytosol]
   Evidence: PMID 2739576

3277. Transport of 3-Hydroxy-Adipate, Extracellular
   3-Hydroxy-Adipate [cytosol] → 3-Hydroxy-Adipate [extracellular]
   Evidence: PMID 2739576

3278. Transportof 3-Hydroxy-Sebacic Acid, Peroxisomal
   3-Hydroxy-Sebacic Acid [peroxisome] → 3-Hydroxy-Sebacic Acid [cytosol]
   Evidence: PMID 8295400, 14708889, 1444166

3279. Transport of 3-Hydroxy-Sebacic Acid, Extracellular, EC 2.3.1.1
   3-Hydroxy-Sebacic Acid [cytosol] → 3-Hydroxy-Sebacic Acid [extracellular]
   Evidence: PMID 8295400, 14708889, 1444166

3280. Transport of 3-Hydoxy-Suberic Acid, Peroxisomal
   3-Hydoxy-Suberic Acid [peroxisome] → 3-Hydoxy-Suberic Acid [cytosol]
   Evidence: PMID 2001377

3281. Transport of 3-Hydoxy-Suberic Acid, Extracellular
   3-Hydoxy-Suberic Acid [cytosol] → 3-Hydoxy-Suberic Acid [extracellular]
   Evidence: PMID 2001377

3282. Transport of 5-Hydroxy-Hexanoate, Extracellular, EC 2.6.1.2
   5-Hydroxyhexanoic Acid [cytosol] → 5-Hydroxyhexanoic Acid [extracellular]
   Evidence: PMID 8371066 Closed in the default model.

3283. Transport of 7-Hydroxy-Octanoate, Extracellular
   7-Hydroxy-Octanoate [cytosol] → 7-Hydroxy-Octanoate [extracellular]
   Evidence: PMID 8799296, 2094705 Closed in the default model.

3284. Transport of Ethylmalonic Acid
   Ethylmalonic Acid [cytosol] → Ethylmalonic Acid [extracellular]
   Evidence: PMID 500826, 8283379, 22133302, 8725270 Closed in the default model.

3285. Transport of Hexanoyl-Glycine
   Hexanoyl-Glycine [cytosol] → Hexanoyl-Glycine [extracellular]
   Evidence: PMID 500826, 8283379, 22133302, 8725270 Closed in the default model.

3286. Transport of Methyl-Succinate
   Methyl-Succinate [cytosol] → Methyl-Succinate [extracellular]
   Evidence: PMID 8799296, 2094705 Closed in the default model.

3287. Transport of Suberyl-Glycine
   Suberyl-Glycine [cytosol] → Suberyl-Glycine [extracellular]
   Evidence: PMID 2775902, 947635 Closed in the default model.

3288. Transport of 4-Hydroxy-Butyrate, Mitochondrial
   4-Hydroxy-Butyrate [mitochondria] → 4-Hydroxy-Butyrate [cytosol]
   Evidence: PMID 9553943, 3126356

3289. Transport of 4-Hydroxy-Butyrate, Extracellular
   4-Hydroxy-Butyrate [cytosol] → 4-Hydroxy-Butyrate [extracellular]
   Evidence: PMID 9553943, 3126356

3290. 1-Alkyl 2-Acylglycerol 3-Phosphocholine Transport, EC 3.6.3.44, 3.6.3.1
   1-alkyl-2-lysoglycerol-3-phosphocholine [cytosol] + ATP [cytosol] + H2O [cytosol] → 1-alkyl-2-lysoglycerol-3-phosphocholine [extracellular] + ADP [cytosol] + H+ [cytosol] + Pi [cytosol]
   Genes: ABCB4 or ATP8B1 or ATP8B2 or ABCA1 or ATP10A
   Evidence: PMID 9070263, 11355874, 25947375 Closed in the default model.

3291. Transport of 1-Alkyl 2-Acteylglycerol 3-Phosphocholine, EC 3.6.3.44, 3.6.3.1
   2-acetyl-1-alkyl-sn-glycero-3-phosphocholine [cytosol] + ATP [cytosol] + H2O [cytosol] → 2-acetyl-1-alkyl-sn-glycero-3-phosphocholine [extracellular] + ADP [cytosol] + H+ [cytosol] + Pi [cytosol]
   Genes: ABCB4 or ATP8B1 or ATP8B2 or ABCA1 or ATP10A
   Evidence: PMID 9070263, 11355874, 25947375 Closed in the default model.

3292. Transport of Sphingomyeline
   SM pool [cytosol] → SM pool [extracellular] Closed in the default model.

3293. Extracellular Transport of Digalactosylceramidesulfate, Active Transport, EC 3.6.3.44
   ATP [cytosol] + digalactosylceramidesulfate [cytosol] + H2O [cytosol] → ADP [cytosol] + digalactosylceramidesulfate [extracellular] + H+ [cytosol] + Pi [cytosol]
   Genes: ABCB1 or ABCC1

3294. Extracellular Transport of Sphingomyeline, Active Transport, EC 3.6.3.44
   ATP [cytosol] + H2O [cytosol] + SM pool [cytosol] → ADP [cytosol] + H+ [cytosol] + Pi [cytosol] + SM pool [extracellular]
   Genes: ABCB1 or ABCC1

3295. Transport of 2-Hydroxy-Glutarate, Extracellular
   2-Hydroxy-Glutarate [cytosol] → 2-Hydroxy-Glutarate [extracellular]
   Evidence: PMID 16573641 Closed in the default model.

3296. Transport of Glutarate, Extracellular
   Glutarate [cytosol] → Glutarate [extracellular] Closed in the default model.

3297. Transport of 7Z, 10Z-Hexadecadienoic Acid into Cytosol
   7Z,10Z-Hexadecadienoic Acid [mitochondria] + H+ [inner mitochondria] → H+ [mitochondria] + 7Z,10Z-Hexadecadienoic Acid [cytosol]
   Genes: UCP1
   Evidence: PMID 20388489, 18628202, 11446442, 10428973 Closed in the default model.

3298. Transport of 7Z, 10Z-Hexadecadienoic Acid into Extracellular Space
   ATP [cytosol] + H2O [cytosol] + 7Z,10Z-Hexadecadienoic Acid [cytosol] → ADP [cytosol] + H+ [cytosol] + Pi [cytosol] + 7Z,10Z-Hexadecadienoic Acid [extracellular]
   Evidence: PMID 24653705, 9831619, 5555776, 23104810 Closed in the default model.

3299. Transport of 7, 10, 13-Hexadecatrienoic Acid into Cytosol
   (Z,Z,Z)-7,10,13-Hexadecatrienoic Acid [mitochondria] + H+ [inner mitochondria] → H+ [mitochondria] + (Z,Z,Z)-7,10,13-Hexadecatrienoic Acid [cytosol]
   Genes: UCP1
   Evidence: PMID 20388489, 18628202, 11446442, 10428973 Closed in the default model.

3300. Transport of 7, 10, 13-Hexadecatrienoic Acid into Extracellular Space
   ATP [cytosol] + H2O [cytosol] + (Z,Z,Z)-7,10,13-Hexadecatrienoic Acid [cytosol] → ADP [cytosol] + H+ [cytosol] + Pi [cytosol] + (Z,Z,Z)-7,10,13-Hexadecatrienoic Acid [extracellular]
   Evidence: PMID 24653705, 9831619, 5555776, 23104810 Closed in the default model.

3301. Transport of Trans-Delta-2-Heptadecanoic Acid, Mitochondrial
   Trans-Delta-2-Heptadecanoic Acid [mitochondria] + H+ [inner mitochondria] → H+ [mitochondria] + Trans-Delta-2-Heptadecanoic Acid [cytosol]
   Genes: UCP1
   Evidence: PMID 20388489, 18628202, 11446442, 10428973 Closed in the default model.

3302. Transport of Trans-Delta-2-Heptadecanoic Acid, Extracellular
   ATP [cytosol] + H2O [cytosol] + Trans-Delta-2-Heptadecanoic Acid [cytosol] → ADP [cytosol] + H+ [cytosol] + Pi [cytosol] + Trans-Delta-2-Heptadecanoic Acid [extracellular]
   Evidence: PMID 24653705, 9831619, 5555776, 23104810 Closed in the default model.

3303. Transport of Trans, Cis, Cis-2, 11, 14-Eicosatrienoic Acid
   ATP [cytosol] + H2O [cytosol] + Trans,Cis,Cis-2,11,14-Eicosatrienoic Acid [cytosol] → ADP [cytosol] + H+ [cytosol] + Pi [cytosol] + Trans,Cis,Cis-2,11,14-Eicosatrienoic Acid [extracellular] Closed in the default model.

3304. Transport of 5, 8, 11, 14, 17-Eicosapentenoic Acid, Mitochondrial
   5,8,11,14,17-Eicosapentenoic Acid [mitochondria] + H+ [inner mitochondria] → H+ [mitochondria] + 5,8,11,14,17-Eicosapentenoic Acid [cytosol]
   Genes: UCP1
   Evidence: PMID 20388489, 18628202, 11446442, 10428973 Closed in the default model.

3305. Transport of 5, 8, 11, 14, 17-Eicosapentenoic Acid, Extracellular Space
   ATP [cytosol] + H2O [cytosol] + 5,8,11,14,17-Eicosapentenoic Acid [cytosol] → ADP [cytosol] + H+ [cytosol] + Pi [cytosol] + 5,8,11,14,17-Eicosapentenoic Acid [extracellular]
   Evidence: PMID 24653705, 9831619, 5555776, 23104810 Closed in the default model.

3306. Transport of Androst-4-Ene-3, 17-Dione, Extracellular
   4-androstene-3,17-dione [cytosol] + ATP [cytosol] + H2O [cytosol] → ADP [cytosol] + H+ [cytosol] + Pi [cytosol] + 4-androstene-3,17-dione [extracellular]
   Genes: ABCB1
   Evidence: PMID 15290871

3307. Transport of 5Alpha-Androstane-3Alpha, 17Beta-Diol, Extracellular
   5alpha-androstane-3alpha,17beta-diol [cytosol] + ATP [cytosol] + H2O [cytosol] → ADP [cytosol] + H+ [cytosol] + Pi [cytosol] + 5alpha-androstane-3alpha,17beta-diol [extracellular]
   Genes: ABCB1
   Evidence: PMID 15290871

3308. Transport of 2-Hydroxyestradiol-17Beta, Extracellular
   2-hydroxyestradiol-17beta [cytosol] + ATP [cytosol] + H2O [cytosol] → ADP [cytosol] + H+ [cytosol] + Pi [cytosol] + 2-hydroxyestradiol-17beta [extracellular]
   Genes: ABCB1
   Evidence: PMID 15290871

3309. Transport of 2-Methoxyestrone, Extracellular
   2-methoxyestrone [cytosol] + ATP [cytosol] + H2O [cytosol] → ADP [cytosol] + H+ [cytosol] + Pi [cytosol] + 2-methoxyestrone [extracellular]
   Genes: ABCB1
   Evidence: PMID 15290871

3310. Transport of 2-Methoxyestradiol-17Beta, Extracellular
   2-methoxyestradiol-17beta [cytosol] + ATP [cytosol] + H2O [cytosol] → ADP [cytosol] + H+ [cytosol] + Pi [cytosol] + 2-methoxyestradiol-17beta [extracellular]
   Genes: ABCB1
   Evidence: PMID 15290871

3311. Transport of 21-Hydroxyallopregnanolone, Extracellular
   21-hydroxyallopregnanolone [cytosol] + ATP [cytosol] + H2O [cytosol] → ADP [cytosol] + H+ [cytosol] + Pi [cytosol] + 21-hydroxyallopregnanolone [extracellular]
   Genes: ABCB1
   Evidence: PMID 15290871

3312. Transport of 11-Deoxycortisol, Extracellular
   11-deoxycortisol [cytosol] + ATP [cytosol] + H2O [cytosol] → ADP [cytosol] + H+ [cytosol] + Pi [cytosol] + 11-deoxycortisol [extracellular]
   Genes: ABCB1
   Evidence: PMID 15290871

3313. Transport of 11-Deoxycorticosterone, Extracellular
   11-deoxycorticosterone [cytosol] + ATP [cytosol] + H2O [cytosol] → ADP [cytosol] + H+ [cytosol] + Pi [cytosol] + 11-deoxycorticosterone [extracellular]
   Genes: ABCB1
   Evidence: PMID 15290871

3314. Transport of Pregnenolone, Extracellular
   ATP [cytosol] + H2O [cytosol] + pregnenolone [cytosol] → ADP [cytosol] + H+ [cytosol] + Pi [cytosol] + pregnenolone [extracellular]
   Genes: ABCB1
   Evidence: PMID 15290871

3315. Transport of Allopregnanolone, Extracellular
   allopregnanolone [cytosol] + ATP [cytosol] + H2O [cytosol] → ADP [cytosol] + H+ [cytosol] + Pi [cytosol] + allopregnanolone [extracellular]
   Genes: ABCB1
   Evidence: PMID 15290871

3316. Transport of 17Alpha-Hydroxyprogesterone, Extracellular
   17alpha-hydroxyprogesterone [cytosol] + ATP [cytosol] + H2O [cytosol] → ADP [cytosol] + H+ [cytosol] + Pi [cytosol] + 17alpha-hydroxyprogesterone [extracellular]
   Genes: ABCB1
   Evidence: PMID 15290871

3317. Transport of 17Alpha-Hydroxypregnenolone, Extracellular
   17alpha-hydroxypregnenolone [cytosol] + ATP [cytosol] + H2O [cytosol] → ADP [cytosol] + H+ [cytosol] + Pi [cytosol] + 17alpha-hydroxypregnenolone [extracellular]
   Genes: ABCB1
   Evidence: PMID 15290871

3318. Transport of 5Alpha-Pregnane-3, 20-Dione, Extracellular
   5alpha-pregnane-3,20-dione [cytosol] + ATP [cytosol] + H2O [cytosol] → ADP [cytosol] + H+ [cytosol] + Pi [cytosol] + 5alpha-pregnane-3,20-dione [extracellular]
   Genes: ABCB1
   Evidence: PMID 15290871

3319. Transport of Pregnenolone Sulfate, Extracellular
   ATP [cytosol] + H2O [cytosol] + pregnenolone sulfate [cytosol] → ADP [cytosol] + H+ [cytosol] + Pi [cytosol] + pregnenolone sulfate [extracellular]
   Genes: ABCB1
   Evidence: PMID 15290871

3320. Transport of 17Alpha-Hydroxypregnenolone Sulfate, Extracellular
   17alpha-hydroxypregnenolone sulfate [cytosol] + ATP [cytosol] + H2O [cytosol] → ADP [cytosol] + H+ [cytosol] + Pi [cytosol] + 17alpha-hydroxypregnenolone sulfate [extracellular]
   Genes: ABCB1
   Evidence: PMID 15290871

3321. Transport (ATP-Dependent) into Extracellular Space, EC 3.6.3.44
   4-hydroxy-2-nonenal [cytosol] + ATP [cytosol] + H2O [cytosol] → ADP [cytosol] + H+ [cytosol] + Pi [cytosol] + 4-hydroxy-2-nonenal [extracellular]
   Genes: ABCC1
   Evidence: PMID 17121932

3322. Transport by Glut-5 Transporter into Extracellular Space
   D-glucarate [extracellular] → D-glucarate [cytosol]
   Genes: SLC2A5
   Evidence: PMID 23084044 Closed in the default model.

3323. 2-Hydroxyphenylacetate Proton Symport, Cytosol, EC 3.6.3.44
   2-hydroxyphenylacetate [cytosol] + H+ [cytosol] ⇌ H+ [extracellular] + 2-hydroxyphenylacetate [extracellular]
   Genes: SLC16A1
   Evidence: PMID 15686408

3324. N (8)-Acetylspermidinium Transport, Cytosol
   N8-acetylspermidine [cytosol] ⇌ N8-acetylspermidine [extracellular]
   Genes: SLC22A1
   Evidence: PMID 23851697

3325. Facilitated Diffusion Through Uniport Oct2 into Extracellular Space
   N-methylsalsolinol [cytosol] → N-methylsalsolinol [extracellular]
   Genes: SLC22A2
   Evidence: PMID 17460754 Closed in the default model.

3326. Transport by Pmat Transporter into Extracellular Space, EC 3.6.3.44
   H+ [cytosol] + N-methylsalsolinol [cytosol] ⇌ H+ [extracellular] + N-methylsalsolinol [extracellular]
   Genes: SLC29A4
   Evidence: PMID 26376205

3327. Facilitated Diffusion Through Uniport Oct2 into Extracellular Space, EC 3.6.3.44
   salsolinol [cytosol] ⇌ salsolinol [extracellular]
   Genes: SLC22A2
   Evidence: PMID 17460754

3328. Transport by Monocarboxylate Transporter-2 into Extracellular Space
   H+ [extracellular] + 2-oxobutyrate [extracellular] ⇌ 2-oxobutyrate [cytosol] + H+ [cytosol]
   Genes: SLC16A7
   Evidence: PMID 9786900, 17502341

3329. MAR05348
   2-oxobutyrate [cytosol] + H+ [cytosol] → 2-oxobutyrate [mitochondria] + H+ [mitochondria]
   Genes: SLC16A8 or SLC16A6 or SLC16A7 or SLC16A3 or SLC16A1 or SLC16A4 or SLC16A5
   Evidence: PMID 12107270, 12739169, 12829793, 17245649, 18375207, 8476015, 8557697, 9786900

3330. MAR05349
   2-oxobutyrate [mitochondria] + H+ [inner mitochondria] → 2-oxobutyrate [cytosol] + H+ [mitochondria]
   Genes: SLC16A8 or SLC16A6 or SLC16A7 or SLC16A3 or SLC16A1 or SLC16A4 or SLC16A5
   Evidence: PMID 17603022, 6240978, 7876265 Closed in the default model.

3331. Transport by ABCg2 into Extracellular Space, EC 3.6.3.44
   ATP [cytosol] + H2O [cytosol] + protoporphyrin [cytosol] → ADP [cytosol] + H+ [cytosol] + Pi [cytosol] + protoporphyrin [extracellular]
   Genes: ABCG2
   Evidence: PMID 20705604

3332. Tyraminium Proton Symport, Cytosol, EC 3.6.3.44
   H+ [cytosol] + tyramine [cytosol] ⇌ H+ [extracellular] + tyramine [extracellular]
   Genes: SLC29A4
   Evidence: PMID 16099839

3333. Tryptaminium Transport, Cytosol
   H+ [cytosol] + tryptamine [cytosol] → H+ [extracellular] + tryptamine [extracellular]
   Genes: SLC29A4
   Evidence: PMID 16099839, 22396231 Closed in the default model.

3334. Transport in via Sodium Symport into Extracellular Space
   Na+ [extracellular] + selenomethionine [extracellular] → Na+ [cytosol] + selenomethionine [cytosol]
   Genes: (CLTRN and SLC6A19) or (ACE2 and SLC6A19) or SLC38A1 or SLC38A2 or SLC22A5 or SLC6A14
   Evidence: PMID 2723818 Closed in the default model.

3335. Assumed Passive Diffusion into Extracellular Space
   selenomethionine [extracellular] ⇌ selenomethionine [cytosol]

3336. Transport (ATP-Dependent) into Extracellular Space
   5(S)-HEPE [cytosol] + ATP [cytosol] + H2O [cytosol] → ADP [cytosol] + H+ [cytosol] + Pi [cytosol] + 5(S)-HEPE [extracellular]
   Genes: ABCC1 or ABCC4
   Evidence: PMID 18353444, 23945567

3337. Transport (ATP-Dependent) into Extracellular Space, EC 3.6.3.44
   5,15-DiHETE [cytosol] + ATP [cytosol] + H2O [cytosol] → ADP [cytosol] + H+ [cytosol] + Pi [cytosol] + 5,15-DiHETE [extracellular]
   Genes: ABCC1 or ABCC4
   Evidence: PMID 18353444, 23945567

3338. Transport (ATP-Dependent) into Extracellular Space
   15-deoxy-prostaglandin J2 [cytosol] + ATP [cytosol] + H2O [cytosol] → ADP [cytosol] + H+ [cytosol] + Pi [cytosol] + 15-deoxy-prostaglandin J2 [extracellular]
   Genes: ABCC1 or ABCC4
   Evidence: PMID 12835412, 18353444

3339. Transport (ATP-Dependent) into Extracellular Space, EC 3.6.3.44
   11-dehydro-thromboxane B2 [cytosol] + ATP [cytosol] + H2O [cytosol] → ADP [cytosol] + H+ [cytosol] + Pi [cytosol] + 11-dehydro-thromboxane B2 [extracellular]
   Genes: ABCC1 or ABCC4
   Evidence: PMID 12835412, 18353444

3340. Transport by Ent1/Ent2 into Extracellular Space
   quinonoid dihydrobiopterin [extracellular] ⇌ quinonoid dihydrobiopterin [cytosol]
   Genes: SLC29A1 or SLC29A2
   Evidence: PMID 20956085

3341. Export Mediated by ATP Binding Cassette (ABC) Transporters, EC 3.6.3.44
   ATP [cytosol] + H2O [cytosol] + sphingosine-1-phosphate [cytosol] → ADP [cytosol] + H+ [cytosol] + Pi [cytosol] + sphingosine-1-phosphate [extracellular]
   Genes: ABCC1 or ABCA1

3342. Tyraminium Transport, Cytosol, EC 3.6.3.44
   tyramine [cytosol] → tyramine [extracellular]
   Genes: SLC22A2 or SLC22A3 or SLC22A1
   Evidence: PMID 16722235 Closed in the default model.

3343. Facilitated Diffusion Through Uniport Octs Transporters into Extracellular Space
   1,3-diaminopropane [cytosol] ⇌ 1,3-diaminopropane [extracellular]
   Genes: SLC22A2 or SLC22A3 or SLC22A1
   Evidence: PMID 23458604, 21128598

3344. (3, 4-Dihydroxyphenyl)Acetate (Dopac) Transport, Cytosol
   3,4-dihydroxyphenylacetate [cytosol] ⇌ 3,4-dihydroxyphenylacetate [extracellular]
   Genes: SLC22A8 or SLC22A6
   Evidence: PMID 14737013

3345. 3, 4-Dihydroxymandelate Transport, Cytosol
   3,4-dihydroxymandelate [cytosol] ⇌ 3,4-dihydroxymandelate [extracellular]
   Genes: SLC22A8 or SLC22A6
   Evidence: PMID 14737013

3346. 5-Methoxytryptophol Transport, Cytosol
   5-methoxytryptophol [cytosol] ⇌ 5-methoxytryptophol [extracellular]
   Genes: SLC22A8 or SLC22A6
   Evidence: PMID 14737013